. (ModelSEED/MicrobiomeNotebooks): Porphyrin and chlorophyll metabolism
Organism: Blautia wexlerae DSM 19850
40 reactions and 29 genes.
The model file names no subsystems; reactions are grouped by the subsystem or pathway that their identifiers have in BiGG, VMH, KEGG or MetaCyc, so a group may be only a fragment of its pathway.

- 4 H+ + UroporphyrinogenI -> 4 CO2 + CoproporphyrinogenI in the cytosol. Uroporphyrinogen I carboxy-lyase (EC 4.1.1.37), encoded by NMGHJI_21160.
- S-Adenosyl-L-methionine + Precorrin 2 <-> S-Adenosyl-homocysteine + H+ + Precorrin 3A in the cytosol. S-Adenosyl-L-methionine:precorrin-4 C20-methyltransferase (EC 2.1.1.130), encoded by NMGHJI_17935.
- S-Adenosyl-L-methionine + Cobalt-precorrin 4 <-> S-Adenosyl-homocysteine + H+ + Cobalt-precorrin 5 in the cytosol. cobalt-precorrin-4 methyltransferase (EC 2.1.1.133), encoded by NMGHJI_07265.
- S-Adenosyl-L-methionine + Precorrin 4 <-> S-Adenosyl-homocysteine + H+ + Precorrin 5 in the cytosol. S-adenosyl-L-methionine:precorrin-4 C11 methyltransferase (EC 2.1.1.133), encoded by NMGHJI_07265.
- S-Adenosyl-L-methionine + Cobalt-precorrin 5B <-> S-Adenosyl-homocysteine + H+ + Cobalt-precorrin 6 in the cytosol. S-adenosyl-L-methionine:cobalt-precorrin-5B (C1)-methyltransferase (EC 2.1.1.195), encoded by NMGHJI_07260.
- S-Adenosyl-L-methionine + Precorrin 3B <-> S-Adenosyl-homocysteine + 2 H+ + Precorrin 4 in the cytosol. S-Adenosyl-L-methionine:precorrin-3B C17-methyltransferase (EC 2.1.1.131), encoded by NMGHJI_07275.
- S-Adenosyl-L-methionine + Cobalt-precorrin 3 <-> S-Adenosyl-homocysteine + Cobalt-precorrin 4 in the cytosol. precorrin-3B C17-methyltransferase (EC 2.1.1.131), encoded by NMGHJI_07275.
- S-Adenosyl-L-methionine + Cobalt-precorrin 6B <-> S-Adenosyl-homocysteine + H+ + Cobalt-precorrin 7 in the cytosol. rxn07588 (EC 2.1.1.-, 2.1.1.132), encoded by NMGHJI_07280.
- S-Adenosyl-L-methionine + Cobalt-precorrin 2 <-> S-Adenosyl-homocysteine + H+ + Cobalt-factor III in the cytosol. S-adenosyl-L-methionine:cobalt-factor-II C20-methyltransferase (EC 2.1.1.151), encoded by NMGHJI_17935.
- S-Adenosyl-L-methionine + Cobalt-precorrin 7 -> CO2 + S-Adenosyl-homocysteine + Cobalt-precorrin 8 in the cytosol. S-adenosyl-L-methionine:precorrin-7 C15-methyltransferase (C-12-decarboxylating) (EC 2.1.1.196), encoded by NMGHJI_07280.
- 2 H+ + Cobalt-precorrin 8 <-> Cobyrinate in the cytosol. precorrin-8X methylmutase (EC 5.4.1.2, 5.4.99.60), encoded by NMGHJI_07305.
- 2 H2O + 2 ATP + 2 L-Glutamine + Cobyrinate -> 2 ADP + 2 Phosphate + 2 L-Glutamate + 2 H+ + Cob(II)yrinate diamide in the cytosol. cobyrinate:L-glutamine amido-ligase (ADP-forming) (EC 6.3.5.11), encoded by NMGHJI_07285.
- S-Adenosyl-L-methionine + Cobalt-precorrin 7 -> S-Adenosyl-homocysteine + H+ + Cobalt-precorrin 8 in the cytosol. S-adenosyl-L-methionine:cobalt-precorrin-7 C5-methyltransferase (EC 2.1.1.289), encoded by NMGHJI_07280.
- NADPH + H+ + Cobalt-precorrin 6 <-> NADP + Cobalt-precorrin 6B in the cytosol. precorrin-6A reductase (EC 1.3.1.54), encoded by NMGHJI_07280.
- H2O + Cobalt-precorrin 5 <-> Acetaldehyde + Cobalt-precorrin 5B in the cytosol. cobalt-precorrin 5A acylhydrolase (EC 3.7.1.12), encoded by NMGHJI_07270 or NMGHJI_07270.
- ATP + H+ + Cob(I)yrinate diamide -> Triphosphate + Adenosyl cobyrinate diamide in the cytosol. ATP:cob(I)yrinic acid-a,c-diamide Cobeta-adenosyltransferase (EC 2.5.1.17), encoded by NMGHJI_18100 or NMGHJI_05605.
- ATP + Cbl <-> Calomide + Triphosphate in the cytosol. ATP:cob(I)alamin Co-beta-adenosyltransferase (EC 2.5.1.17), encoded by NMGHJI_18100 or NMGHJI_05605.
- alpha-Ribazole + Adenosylcobinamide-GDP <-> H+ + GMP + Calomide in the cytosol. Adenosylcobalamin 5'-phosphate synthase (EC 2.7.8.26), encoded by NMGHJI_10900.
- 4 H2O + 4 ATP + 4 L-Glutamine + Adenosyl cobyrinate diamide -> 4 ADP + 4 Phosphate + 4 L-Glutamate + 4 H+ + Adenosylcobyric acid in the cytosol. adenosylcobyric acid synthase (glutamine-hydrolysing) (EC 6.3.5.10), encoded by NMGHJI_07300.
- ATP + (R)-1-Aminopropan-2-yl phosphate + Adenosylcobyric acid -> ADP + Phosphate + H+ + Adenosyl cobinamide phosphate in the cytosol. adenosylcobyric acid:(R)-1-aminopropan-2-yl phosphate ligase (EC 6.3.1.10), encoded by NMGHJI_07290.
- GTP + Adenosyl cobinamide phosphate -> PPi + H+ + Adenosylcobinamide-GDP in the cytosol. Adenosyl cobinamide phosphate guanyltransferase (EC 2.7.7.62), encoded by NMGHJI_10905.
- 1-Aminopropan-2-ol + Adenosylcobyric acid <-> H2O + Adenosyl cobinamide in the cytosol. adenosylcobinamide amidohydrolase (EC 3.5.1.90), encoded by NMGHJI_05740.
- ATP + Adenosyl cobinamide -> ADP + H+ + Adenosyl cobinamide phosphate in the cytosol. Adenosyl cobinamide kinase (EC 2.7.1.156), encoded by NMGHJI_10895 or NMGHJI_10905.
- GTP + Adenosyl cobinamide -> GDP + H+ + Adenosyl cobinamide phosphate in the cytosol. rxn04413 (EC 2.7.1.156), encoded by NMGHJI_10895 or NMGHJI_10905.
- ATP + 1-Aminopropan-2-ol + Adenosylcobyric acid -> ADP + Phosphate + H+ + Adenosyl cobinamide in the cytosol. adenosylcobyric acid:(R)-1-aminopropan-2-ol ligase (ADP-forming) (EC 6.3.1.10), encoded by NMGHJI_07290.
- 2 5-Aminolevulinate -> 2 H2O + H+ + Porphobilinogen in the cytosol. 5-aminolevulinate hydro-lyase (adding 5-aminolevulinate and cyclizing; porphobilinogen-forming) (EC 4.2.1.24), encoded by NMGHJI_07390.
- H2O + 4 Porphobilinogen -> 4 NH3 + Hydroxymethylbilane in the cytosol. porphobilinogen:(4-[2-carboxyethyl]-3-[carboxymethyl]pyrrol-2-yl)methyltransferase (hydrolysing) (EC 2.5.1.61, 4.3.1.8), encoded by NMGHJI_07380.
- Hydroxymethylbilane <-> H2O + UroporphyrinogenIII in the cytosol. Hydroxymethylbilane hydro-lyase(cyclizing) (EC 4.2.1.75), encoded by NMGHJI_07385.
- 4 H+ + UroporphyrinogenIII -> 4 CO2 + CoproporphyrinogenIII in the cytosol. Uroporphyrinogen-III carboxy-lyase (EC 4.1.1.37), encoded by NMGHJI_21160.
- NAD + Precorrin 2 <-> NADH + 2 H+ + Sirohydrochlorin in the cytosol. S-Adenosyl-L-methionine:uroporphyrin-III C-methyltransferase (EC 1.3.1.76), encoded by NMGHJI_07375.
- Co2+ + Sirohydrochlorin <-> 2 H+ + Cobalt-precorrin 2 in the cytosol. sirohydrochlorin cobalt-lyase (EC 4.99.1.3), encoded by NMGHJI_04845 or NMGHJI_09150 or NMGHJI_09155.
- 2 H+ + Siroheme <-> Sirohydrochlorin + Fe2+ in the cytosol. S-Adenosyl-L-methionine:uroporphyrin-III C-methyltransferase (EC 4.99.1.4), encoded by NMGHJI_07375.
- H+ + L-Threonine phosphate -> CO2 + (R)-1-Aminopropan-2-yl phosphate in the cytosol. L-threonine-O-3-phosphate carboxy-lyase (EC 4.1.1.81), encoded by NMGHJI_07295.
- 5-Aminolevulinate <-> L-Glutamate1-semialdehyde in the cytosol. (S)-4-Amino-5-oxopentanoate 4,5-aminomutase (EC 5.4.3.8), encoded by NMGHJI_07395.
- NAD + H+ + 2 Cbl <-> NADH + 2 Vitamin B12r in the cytosol. cob(I)alamin:NAD+ oxidoreductase (EC 1.16.1.4), encoded by NMGHJI_05585.
- ATP + H+ + Cobinamide -> Triphosphate + Adenosyl cobinamide in the cytosol. ATP:cobinamide Cobeta-adenosyltransferase (EC 2.5.1.17), encoded by NMGHJI_18100 or NMGHJI_05605.
- Nicotinate ribonucleotide + Dimethylbenzimidazole <-> H+ + Niacin + alpha-Ribazole 5'-phosphate in the cytosol. Nicotinate-nucleotide:dimethylbenzimidazole phospho-D-ribosyltransferase (EC 2.4.2.21), encoded by NMGHJI_10910.
- H2O + alpha-Ribazole 5'-phosphate -> Phosphate + alpha-Ribazole in the cytosol. alpha-ribazole 5-phosphate phosphatase (EC 3.1.3.73), encoded by NMGHJI_01925.
- 3 H+ + Precorrin 8 <-> Hydrogenobyrinate in the cytosol. Precorrin 8X 11,12-methylmutase (EC 5.4.1.2, 5.4.99.61), encoded by NMGHJI_07305.
- NADP + Precorrin 6B <-> NADPH + H+ + Precorrin 6A in the cytosol. precorrin-6Y:NADP+ oxidoreductase (EC 1.3.1.54), encoded by NMGHJI_07280.

Genes: NMGHJI_21160, NMGHJI_07265, NMGHJI_07290, NMGHJI_17935, NMGHJI_07380, NMGHJI_07385, NMGHJI_18100, NMGHJI_05605, NMGHJI_07390, NMGHJI_07375, NMGHJI_07295, NMGHJI_10895, NMGHJI_10905, NMGHJI_07395, NMGHJI_07300, NMGHJI_07305, NMGHJI_05585, NMGHJI_07270, NMGHJI_04845, NMGHJI_09150, NMGHJI_09155, NMGHJI_07260, NMGHJI_01925, NMGHJI_10900, NMGHJI_07275, NMGHJI_05740, NMGHJI_07285, NMGHJI_10910, NMGHJI_07280